Phenylalanine metabolism in Streptococcus macedonicus (strain ACA-DC 198)
Subsystem of Path2Models BMID000000141786, a genome-scale metabolic model of Streptococcus macedonicus (strain ACA-DC 198). It holds 5 reactions and 3 genes.
The model assigns no subsystems; reactions are grouped by the KEGG pathway of their KEGG reaction, so a group may be only a fragment of its pathway. Arrows are two-way because the pipeline did not curate directions.

1. L-Phenylalanine:2-oxoglutarate aminotransferase (MNXR32168_i), EC 2.6.1.1, 2.6.1.24, 2.6.1.42, 2.6.1.5, 2.6.1.57, 2.6.1.58, 2.6.1.60, 2.6.1.7, 2.6.1.9
   2-oxoglutarate + L-phenylalanine <=> keto-phenylpyruvate + L-glutamate  (intracellular)
   Genes: SMA_1476 or SMA_0157

2. L-phenylalanine:NAD+ oxidoreductase (deaminating) (MNXR7121_i), EC 1.4.1.20, 1.4.1.9
   H2O + NAD(+) + L-phenylalanine <=> H(+) + NADH(2-) + NH4(+) + keto-phenylpyruvate  (intracellular)
   Genes: SMA_0157 or SMA_1476

3. acetaldehyde:NAD+ oxidoreductase (CoA-acetylating) (MNXR353_i), EC 1.2.1.10
   H(+) + NADH(2-) + acetyl-CoA(4-) <=> CoA + acetaldehyde + NAD(+)  (intracellular)
   Genes: SMA_0243

4. L-Phenylalanine:oxygen oxidoreductase (deaminating) (MNXR10200_i), EC 1.4.3.2
   H2O + dioxygen + L-phenylalanine <=> NH4(+) + keto-phenylpyruvate + hydrogen peroxide  (intracellular)
   Genes: SMA_0157 or SMA_1476

5. L-phenylalanine:pyruvate aminotransferase (MNXR8072_i), EC 2.6.1.58
   pyruvate + L-phenylalanine <=> keto-phenylpyruvate + L-alanine zwitterion  (intracellular)
   Genes: SMA_0157 or SMA_1476